# Pyrimidine metabolism - Escherichia coli O139:H28 E24377A (ETEC)
KEGG pathway ecw00240
Organism: Escherichia coli O139:H28 E24377A (ETEC) (Prokaryotes > Bacteria > Enterobacteria > Escherichia)
Derived from the reference map by orthology, which does not show that the pathway is active here.
Class: Metabolism > Nucleotide metabolism

De novo pyrimidine biosynthesis, glutamine (+ PRPP) => UMP (module M00051, complete in this genome)
Step 1: L-Glutamine => Carbamoyl phosphate. 2 ATP + L-Glutamine + HCO3- + H2O <=> 2 ADP + Orthophosphate + L-Glutamate + Carbamoyl phosphate (R00575, EC 6.3.5.5). Catalysed by carbamoyl-phosphate synthase large subunit: carB (EcE24377A_0034); carbamoyl-phosphate synthase small subunit: carA (EcE24377A_0033).
Step 2: Carbamoyl phosphate => N-Carbamoyl-L-aspartate. Carbamoyl phosphate + L-Aspartate <=> Orthophosphate + N-Carbamoyl-L-aspartate (R01397, EC 2.1.3.2). Catalysed by aspartate carbamoyltransferase catalytic subunit: pyrB (EcE24377A_4818); aspartate carbamoyltransferase regulatory subunit: pyrI (EcE24377A_4817).
Step 3: N-Carbamoyl-L-aspartate <=> (S)-Dihydroorotate. (S)-Dihydroorotate + H2O <=> N-Carbamoyl-L-aspartate (R01993, EC 3.5.2.3). Catalysed by dihydroorotase: pyrC (EcE24377A_1185).
Step 4: (S)-Dihydroorotate <=> Orotate. (S)-Dihydroorotate + Quinone <=> Orotate + Hydroquinone (R01868, EC 1.3.5.2). Catalysed by dihydroorotate dehydrogenase: pyrD (EcE24377A_1060).
Step 5: Orotate + 5-Phospho-alpha-D-ribose 1-diphosphate <=> Orotidine 5'-phosphate. Orotidine 5'-phosphate + Diphosphate <=> Orotate + 5-Phospho-alpha-D-ribose 1-diphosphate (R01870, EC 2.4.2.10). Catalysed by orotate phosphoribosyltransferase: pyrE (EcE24377A_4143).
Step 6: Orotidine 5'-phosphate => UMP. Orotidine 5'-phosphate <=> UMP + CO2 (R00965, EC 4.1.1.23). Catalysed by orotidine-5'-phosphate decarboxylase: pyrF (EcE24377A_1484).

Pyrimidine deoxyribonucleotide biosynthesis, UDP => dTTP (module M00938, complete in this genome)
Step 1: UDP => dUDP. dUDP + Thioredoxin disulfide + H2O <=> Thioredoxin + UDP (R02018, EC 1.17.4.1). Catalysed by ribonucleoside-diphosphate reductase alpha chain: nrdA (EcE24377A_2531), nrdE (EcE24377A_2956); ribonucleoside-diphosphate reductase beta chain: nrdB (EcE24377A_2532), nrdF (EcE24377A_2957).
Step 2: dUDP <=> dUTP. ATP + dUDP <=> ADP + dUTP (R02331, EC 2.7.4.6). Catalysed by nucleoside-diphosphate kinase: ndk (EcE24377A_2802).
Step 3: dUTP => dUMP. dUTP + H2O <=> dUMP + Diphosphate (R02100, EC 3.6.1.23). Catalysed by dUTP diphosphatase: dut (EcE24377A_4141).
Step 4: dUMP => dTMP. dUMP + 5,10-Methylenetetrahydrofolate <=> Dihydrofolate + dTMP (R02101, EC 2.1.1.45). Catalysed by thymidylate synthase: thyA (EcE24377A_3147).
Step 5: dTMP => dTDP. ATP + dTMP <=> ADP + dTDP (R02094, EC 2.7.4.9). Catalysed by dTMP kinase: tmk (EcE24377A_1219).
Step 6: dTDP <=> dTTP. ATP + dTDP <=> ADP + dTTP (R02093, EC 2.7.4.6). Catalysed by nucleoside-diphosphate kinase: ndk.

Pyrimidine ribonucleotide biosynthesis, UMP => UDP/UTP,CDP/CTP (module M00052, complete in this genome)
Step 1: UMP <=> UDP. ATP + UMP <=> ADP + UDP (R00158, EC 2.7.4.22). Catalysed by uridylate kinase: pyrH (EcE24377A_0175).
Step 2: UDP <=> UTP. ATP + UDP <=> ADP + UTP (R00156, EC 2.7.4.6). Catalysed by nucleoside-diphosphate kinase: ndk.
Step 3: UTP => CTP. ATP + UTP + Ammonia <=> ADP + Orthophosphate + CTP (R00571, EC 6.3.4.2). Catalysed by CTP synthase: pyrG (EcE24377A_3084). Alternatively: ATP + UTP + L-Glutamine + H2O <=> ADP + Orthophosphate + CTP + L-Glutamate (R00573, EC 6.3.4.2). Catalysed by CTP synthase: pyrG.
Step 4: CTP <=> CDP. ATP + CDP <=> ADP + CTP (R00570, EC 2.7.4.6). Catalysed by nucleoside-diphosphate kinase: ndk.

Pyrimidine degradation, uracil => 3-hydroxypropanoate (module M00939, complete in this genome)
Step 1: Uracil => (Z)-3-Ureidoacrylate peracid. Uracil + Reduced FMN + Oxygen <=> (Z)-3-Ureidoacrylate peracid + FMN (R09936, EC 1.14.99.46). Catalysed by pyrimidine oxygenase: EcE24377A_1130; flavin reductase: EcE24377A_1125.
Step 2: (Z)-3-Ureidoacrylate peracid => (Z)-3-Peroxyaminoacrylate. (Z)-3-Ureidoacrylate peracid + H2O <=> (Z)-3-Peroxyaminoacrylate + Carbamate (R09947, EC 3.5.1.110). Catalysed by ureidoacrylate peracid hydrolase: EcE24377A_1129.
Step 3: (Z)-3-Peroxyaminoacrylate <=> Aminoacrylate (R09982). Catalysed by aminoacrylate peracid reductase: EcE24377A_1128.
Step 4: Aminoacrylate => 3-Oxopropanoate. Aminoacrylate + H2O <=> 3-Oxopropanoate + Ammonia (R09983, EC 3.5.1.-). Catalysed by aminoacrylate hydrolase: EcE24377A_1127.
Step 5: 3-Oxopropanoate => 3-Hydroxypropanoate. 3-Hydroxypropanoate + NADP+ <=> 3-Oxopropanoate + NADPH + H+ (R09289, EC 1.1.1.-). Catalysed by 3-hydroxypropanoate dehydrogenase: EcE24377A_1126; 3-hydroxy acid dehydrogenase / malonic semialdehyde reductase: EcE24377A_1748.

Deoxyribonucleotide biosynthesis, ADP/GDP/CDP/UDP => dATP/dGTP/dCTP/dUTP (module M00053, complete in this genome)
Step 1: ADP => dADP. dADP + Thioredoxin disulfide + H2O <=> Thioredoxin + ADP (R02017, EC 1.17.4.1). Catalysed by ribonucleoside-diphosphate reductase alpha chain: nrdA, nrdE; ribonucleoside-diphosphate reductase beta chain: nrdB, nrdF.
Step 2: dADP => dATP. ATP + dADP <=> ADP + dATP (R01137, EC 2.7.4.6). Catalysed by nucleoside-diphosphate kinase: ndk.
Step 3: New starting compound: GDP => dGDP. dGDP + Thioredoxin disulfide + H2O <=> GDP + Thioredoxin (R02019, EC 1.17.4.1). Catalysed by ribonucleoside-diphosphate reductase alpha chain: nrdA, nrdE; ribonucleoside-diphosphate reductase beta chain: nrdB, nrdF.
Step 4: dGDP => dGTP. ATP + dGDP <=> ADP + dGTP (R01857, EC 2.7.4.6). Catalysed by nucleoside-diphosphate kinase: ndk.
Step 5: New starting compound: CDP => dCDP. dCDP + Thioredoxin disulfide + H2O <=> Thioredoxin + CDP (R02024, EC 1.17.4.1). Catalysed by ribonucleoside-diphosphate reductase alpha chain: nrdA, nrdE; ribonucleoside-diphosphate reductase beta chain: nrdB, nrdF.
Step 6: dCDP <=> dCTP. ATP + dCDP <=> ADP + dCTP (R02326, EC 2.7.4.6). Catalysed by nucleoside-diphosphate kinase: ndk.
Step 7: New starting compound: UDP => dUDP. Reaction R02018 (nrdA, nrdE, nrdB, nrdF), as in step 1 of module M00938.
Step 8: dUDP <=> dUTP. Reaction R02331 (ndk), as in step 2 of module M00938.

Pyrimidine degradation, uracil => beta-alanine, thymine => 3-aminoisobutanoate (module M00046, partly present)
Step 1: Uracil <=> 5,6-Dihydrouracil. 5,6-Dihydrouracil + NAD+ <=> Uracil + NADH + H+ (R00977, EC 1.3.1.1). Catalysed by dihydropyrimidine dehydrogenase (NAD+) subunit PreT: EcE24377A_2441; dihydropyrimidine dehydrogenase (NAD+) subunit PreA: EcE24377A_2442.
Step 2: 5,6-Dihydrouracil <=> 3-Ureidopropionate. 5,6-Dihydrouracil + H2O <=> 3-Ureidopropionate (R02269, EC 3.5.2.2). Catalysed by dihydropyrimidinase: hyuA (EcE24377A_3198).
Step 3: 3-Ureidopropionate => beta-Alanine. Reaction R00905. No gene is listed for this step.
Step 4: New starting compound: Thymine <=> (R)-5,6-Dihydrothymine. (R)-5,6-Dihydrothymine + NAD+ <=> Thymine + NADH + H+ (R11026, EC 1.3.1.1). Catalysed by dihydropyrimidine dehydrogenase (NAD+) subunit PreT: EcE24377A_2441; dihydropyrimidine dehydrogenase (NAD+) subunit PreA: EcE24377A_2442.
Step 5: (R)-5,6-Dihydrothymine <=> (R)-3-Ureidoisobutyrate. (R)-5,6-Dihydrothymine + H2O <=> (R)-3-Ureidoisobutyrate (R03055, EC 3.5.2.2). Catalysed by dihydropyrimidinase: hyuA.
Step 6: (R)-3-Ureidoisobutyrate => (R)-3-Amino-2-methylpropanoate. Reaction R04666. No gene is listed for this step.

Further reactions
- Uracil => UMP. UMP + Diphosphate <=> Uracil + 5-Phospho-alpha-D-ribose 1-diphosphate (R00966, EC 2.4.2.9). Catalysed by uracil phosphoribosyltransferase: upp (EcE24377A_2781).
- UMP => Uridine. UMP + H2O <=> Uridine + Orthophosphate (R00963, EC 3.1.3.5, 3.1.3.-). Catalysed by 5'-nucleotidase: nagD (EcE24377A_0700); 5'/3'-nucleotidase: surE (EcE24377A_3045); pyrimidine 5'-nucleotidase: yjjG (EcE24377A_4970); 5'-nucleotidase / UDP-sugar diphosphatase: ushA (EcE24377A_0519).
- Uridine => UMP. ATP + Uridine <=> ADP + UMP (R00964, EC 2.7.1.48). Catalysed by uridine kinase: udk (EcE24377A_2359).
- Uracil <=> Pseudouridine 5'-phosphate. Uracil + D-Ribose 5-phosphate <=> Pseudouridine 5'-phosphate + H2O (R01055, EC 4.2.1.70). Catalysed by pseudouridylate synthase: EcE24377A_2462.
- UMP => Uracil. UMP + H2O <=> Uracil + D-Ribose 5-phosphate (R12955, EC 3.2.2.10). Catalysed by pyrimidine/purine-5'-nucleotide nucleosidase: EcE24377A_3100.
- Uridine => UMP. UTP + Uridine <=> UDP + UMP (R00967). Catalysed by uridine kinase: udk.
- Uridine => UMP. GTP + Uridine <=> GDP + UMP (R00968, EC 2.7.1.48). Catalysed by uridine kinase: udk.
- Uridine => UMP. ITP + Uridine <=> IDP + UMP (R00970). Catalysed by uridine kinase: udk.
- Uridine => Uracil. Uridine + H2O <=> Uracil + D-Ribose (R01080, EC 3.2.2.8). Catalysed by pyrimidine-specific ribonucleoside hydrolase: EcE24377A_0679; ribosylpyrimidine nucleosidase: EcE24377A_2459; non-specific riboncleoside hydrolase: rihC (EcE24377A_0030).
- Uridine <=> Uracil. Uridine + Orthophosphate <=> Uracil + alpha-D-Ribose 1-phosphate (R01876, EC 2.4.2.2, 2.4.2.3). Catalysed by uridine phosphorylase: udp (EcE24377A_4352); purine/pyrimidine-nucleoside phosphorylase: EcE24377A_0418.
- Uridine => UMP. dGTP + Uridine <=> dGDP + UMP (R01880). Catalysed by uridine kinase: udk.
- Uridine => UMP. dTTP + Uridine <=> dTDP + UMP (R02097). Catalysed by uridine kinase: udk.
- Uridine => UMP. dCTP + Uridine <=> dCDP + UMP (R02327). Catalysed by uridine kinase: udk.
- Uridine => UMP. dUTP + Uridine <=> dUDP + UMP (R02332). Catalysed by uridine kinase: udk.
- dUMP => dUDP. ATP + dUMP <=> ADP + dUDP (R02098, EC 2.7.4.9). Catalysed by dTMP kinase: tmk.
- dUMP => Deoxyuridine. dUMP + H2O <=> Deoxyuridine + Orthophosphate (R02102, EC 3.1.3.5, 3.1.3.89, 3.1.3.-). Catalysed by 5'-nucleotidase: nagD; 5'/3'-nucleotidase: surE; 5'-deoxynucleotidase: yfbR (EcE24377A_2584); pyrimidine 5'-nucleotidase: yjjG; 5'-nucleotidase / UDP-sugar diphosphatase: ushA.
- Deoxyuridine => dUMP. ATP + Deoxyuridine <=> ADP + dUMP (R02099, EC 2.7.1.21). Catalysed by thymidine kinase: tdk (EcE24377A_1387).
- Deoxyuridine <=> Uracil. Deoxyuridine + Orthophosphate <=> Uracil + 2-Deoxy-D-ribose 1-phosphate (R02484, EC 2.4.2.3, 2.4.2.4). Catalysed by uridine phosphorylase: udp; thymidine phosphorylase: deoA (EcE24377A_4981).
- dTMP => Thymidine. dTMP + H2O <=> Thymidine + Orthophosphate (R01569, EC 3.1.3.5, 3.1.3.89, 3.1.3.-). Catalysed by 5'-nucleotidase: nagD; 5'/3'-nucleotidase: surE; 5'-deoxynucleotidase: yfbR; pyrimidine 5'-nucleotidase: yjjG; 5'-nucleotidase / UDP-sugar diphosphatase: ushA.
- Thymidine => dTMP. ATP + Thymidine <=> ADP + dTMP (R01567, EC 2.7.1.21). Catalysed by thymidine kinase: tdk.
- dTMP => Thymine. dTMP + H2O <=> Thymine + 2-Deoxy-D-ribose 1-phosphate (R12956, EC 3.2.2.10). Catalysed by pyrimidine/purine-5'-nucleotide nucleosidase: EcE24377A_3100.
- Thymidine <=> Thymine + 2-Deoxy-D-ribose 1-phosphate. Thymidine + Orthophosphate <=> Thymine + 2-Deoxy-D-ribose 1-phosphate (R01570, EC 2.4.2.2, 2.4.2.4). Catalysed by thymidine phosphorylase: deoA; purine/pyrimidine-nucleoside phosphorylase: EcE24377A_0418.
- dTTP => dTMP. dTTP + H2O <=> dTMP + Diphosphate (R11323, EC 3.6.1.9, 3.6.1.-). Catalysed by nucleoside triphosphate diphosphatase: EcE24377A_3085; nucleoside triphosphate pyrophosphatase: maf1 (EcE24377A_3730).
- Ureidoacrylate => Aminoacrylate + Carbamate. Ureidoacrylate + H2O <=> Aminoacrylate + Carbamate (R09980, EC 3.5.1.110). Catalysed by ureidoacrylate peracid hydrolase: EcE24377A_1129.
- UTP => UMP. UTP + H2O <=> UMP + Diphosphate (R00662, EC 3.6.1.9, 3.6.1.-). Catalysed by nucleoside triphosphate diphosphatase: EcE24377A_3085; nucleoside triphosphate pyrophosphatase: maf1; UTP pyrophosphatase: EcE24377A_3552.
- UTP => dUTP. UTP + Formate <=> dUTP + CO2 + H2O (R11635, EC 1.1.98.6). Catalysed by ribonucleoside-triphosphate reductase (formate): nrdD (EcE24377A_4809).
- CTP => CMP. CTP + H2O <=> CMP + Diphosphate (R00515, EC 3.6.1.65, 3.6.1.9, 3.6.1.-). Catalysed by nucleoside triphosphate diphosphatase: EcE24377A_3085; nucleoside triphosphate pyrophosphatase: maf1; (d)CTP diphosphatase: nudG (EcE24377A_1983).
- CMP => Cytosine. CMP + H2O <=> Cytosine + D-Ribose 5-phosphate (R00510, EC 3.2.2.10). Catalysed by pyrimidine/purine-5'-nucleotide nucleosidase: EcE24377A_3100.
- Cytosine => Uracil. Cytosine + H2O <=> Uracil + Ammonia (R00974, EC 3.5.4.1). Catalysed by cytosine/creatinine deaminase: codA (EcE24377A_0361).
- Cytosine <=> Cytidine. Cytidine + Orthophosphate <=> Cytosine + alpha-D-Ribose 1-phosphate (R02296, EC 2.4.2.2). Catalysed by purine/pyrimidine-nucleoside phosphorylase: EcE24377A_0418.
- Cytidine => CMP. ATP + Cytidine <=> ADP + CMP (R00513, EC 2.7.1.48). Catalysed by uridine kinase: udk.
- CMP => Cytidine. CMP + H2O <=> Cytidine + Orthophosphate (R00511, EC 3.1.3.5, 3.1.3.-). Catalysed by 5'-nucleotidase: nagD; 5'/3'-nucleotidase: surE; pyrimidine 5'-nucleotidase: yjjG; 5'-nucleotidase / UDP-sugar diphosphatase: ushA.
- Cytidine => CMP. UTP + Cytidine <=> UDP + CMP (R00516). Catalysed by uridine kinase: udk.
- CMP <=> CDP. ATP + CMP <=> ADP + CDP (R00512, EC 2.7.4.25). Catalysed by CMP/dCMP kinase: cmk (EcE24377A_1007).
- dCTP => dCMP. dCTP + H2O <=> dCMP + Diphosphate (R01668, EC 3.6.1.65). Catalysed by (d)CTP diphosphatase: nudG.
- dCMP => Deoxycytidine. dCMP + H2O <=> Deoxycytidine + Orthophosphate (R01664, EC 3.1.3.5, 3.1.3.89, 3.1.3.-). Catalysed by 5'-nucleotidase: nagD; 5'/3'-nucleotidase: surE; 5'-deoxynucleotidase: yfbR; pyrimidine 5'-nucleotidase: yjjG; 5'-nucleotidase / UDP-sugar diphosphatase: ushA.
- dCMP <=> dCDP. ATP + dCMP <=> ADP + dCDP (R01665, EC 2.7.4.25). Catalysed by CMP/dCMP kinase: cmk.
- 2'-Deoxy-5-hydroxymethylcytidine-5'-diphosphate => 2'-Deoxy-5-hydroxymethylcytidine-5'-triphosphate. 2'-Deoxy-5-hydroxymethylcytidine-5'-diphosphate + ATP <=> 2'-Deoxy-5-hydroxymethylcytidine-5'-triphosphate + ADP (R00139, EC 2.7.4.6). Catalysed by nucleoside-diphosphate kinase: ndk.
- Deoxycytidine => Deoxyuridine. Deoxycytidine + H2O <=> Deoxyuridine + Ammonia (R02485, EC 3.5.4.5). Catalysed by cytidine deaminase: cdd (EcE24377A_2438).
- dCTP => dUTP. dCTP + H2O <=> dUTP + Ammonia (R02325, EC 3.5.4.13). Catalysed by dCTP deaminase: dcd (EcE24377A_2358).
- Cytidine => CMP. GTP + Cytidine <=> GDP + CMP (R00517, EC 2.7.1.48). Catalysed by uridine kinase: udk.
- Cytidine => CMP. dATP + Cytidine <=> dADP + CMP (R01548). Catalysed by uridine kinase: udk.
- Cytidine => Uridine. Cytidine + H2O <=> Uridine + Ammonia (R01878, EC 3.5.4.5). Catalysed by cytidine deaminase: cdd.
- Cytidine => CMP. dGTP + Cytidine <=> dGDP + CMP (R02091). Catalysed by uridine kinase: udk.
- Cytidine => Cytosine. Cytidine + H2O <=> Cytosine + D-Ribose (R02137, EC 3.2.2.8). Catalysed by pyrimidine-specific ribonucleoside hydrolase: EcE24377A_0679; ribosylpyrimidine nucleosidase: EcE24377A_2459; non-specific riboncleoside hydrolase: rihC.
- Cytidine => CMP. dCTP + Cytidine <=> dCDP + CMP (R02371). Catalysed by uridine kinase: udk.
- Cytidine => CMP. dUTP + Cytidine <=> dUDP + CMP (R02372). Catalysed by uridine kinase: udk.
- CTP => dCTP. CTP + Formate <=> dCTP + CO2 + H2O (R11636, EC 1.1.98.6). Catalysed by ribonucleoside-triphosphate reductase (formate): nrdD.
- 5-Methylcytosine => Thymine. 5-Methylcytosine + H2O <=> Thymine + Ammonia (R01411, EC 3.5.4.1). Catalysed by cytosine/creatinine deaminase: codA.
- Pseudouridine => Pseudouridine 5'-phosphate. ATP + Pseudouridine <=> ADP + Pseudouridine 5'-phosphate (R03315, EC 2.7.1.83). Catalysed by pseudouridine kinase: EcE24377A_2463.
- 2',3'-Cyclic UMP => 3'-UMP. 2',3'-Cyclic UMP + H2O <=> 3'-UMP (R03538, EC 3.1.4.16). Catalysed by 2',3'-cyclic-nucleotide 2'-phosphodiesterase / 3'-nucleotidase: cpdB (EcE24377A_4783).
- 3'-UMP => Uridine. 3'-UMP + H2O <=> Uridine + Orthophosphate (R01877, EC 3.1.3.6). Catalysed by 2',3'-cyclic-nucleotide 2'-phosphodiesterase / 3'-nucleotidase: cpdB; 5'/3'-nucleotidase: surE.
- 2',3'-Cyclic CMP => 3'-CMP. 2',3'-Cyclic CMP + H2O <=> 3'-CMP (R03929, EC 3.1.4.16). Catalysed by 2',3'-cyclic-nucleotide 2'-phosphodiesterase / 3'-nucleotidase: cpdB.
- 3'-CMP => Cytidine. 3'-CMP + H2O <=> Cytidine + Orthophosphate (R02370, EC 3.1.3.6). Catalysed by 2',3'-cyclic-nucleotide 2'-phosphodiesterase / 3'-nucleotidase: cpdB; 5'/3'-nucleotidase: surE.

Modules complete in this genome
- De novo pyrimidine biosynthesis, glutamine (+ PRPP) => UMP (M00051)
- Pyrimidine ribonucleotide biosynthesis, UMP => UDP/UTP,CDP/CTP (M00052)
- Deoxyribonucleotide biosynthesis, ADP/GDP/CDP/UDP => dATP/dGTP/dCTP/dUTP (M00053)
- Pyrimidine deoxyribonucleotide biosynthesis, UDP => dTTP (M00938)
- Pyrimidine degradation, uracil => 3-hydroxypropanoate (M00939)
